Leucine Biosynthesis (SMP0403612)

Organism: Escherichia coli 536
Category: Metabolite Pathway / Metabolic
Propagated by homology from SMP0000831

Summary:
Leucine biosynthesis involves a five-step conversion process starting with the valine precursor 2-keto-isovalerate interacting with acetyl-CoA and water through a 2-isopropylmalate synthase resulting in Coenzyme A, hydrogen Ion and 2-isopropylmalic acid. The latter compound reacts with isopropylmalate isomerase which dehydrates the compound resulting in a Isopropylmaleate. This compound reacts with water through a isopropylmalate isomerase resulting in 3-isopropylmalate. This compound interacts with a NAD-driven D-malate / 3-isopropylmalate dehydrogenase results in 2-isopropyl-3-oxosuccinate. This compound interacts spontaneously with hydrogen resulting in the release of carbon dioxide and ketoleucine. Ketoleucine interacts in a reversible reaction with L-glutamic acid through a branched-chain amino-acid aminotransferase resulting in Oxoglutaric acid and L-leucine. L-leucine can then be exported outside the cytoplasm through a transporter: L-amino acid efflux transporter. In the final step, ketoleucine can be catalyzed to form L-leucine by branched-chain amino-acid aminotransferase (IlvE) and tyrosine aminotransferase (TryB). L-Glutamic acid can also be transformed into oxoglutaric acid by these two enzymes. Tyrosine aminotransferase can be suppressed by lecuine, and inhibited by 2-keto-isovarlerate and its end product, tyrosine. 2-ketoisocaproate can not be introduced if 2-keto-isovarlerate inhibit TyrB and IlvE is absent.

References:
PMID 1630901, PMID 9278503, PMID 16738553, PMID 2124684, PMID 9003442, PMID 8875643, PMID 9086278, PMID 9097040, PMID 3897211, PMID 392469, PMID 3550695, PMID 3521591, PMID 3907634, PMID 3308851